Naphthalene degradation in Staphylococcus aureus subsp aureus CBD 635
Subsystem of AGORA2 Staphylococcus aureus subsp aureus CBD 635, a genome-scale metabolic model of Staphylococcus aureus subsp aureus CBD 635, version 2.01. It holds 3 reactions and 1 gene.

- 4-Hydroxymethylsalicylate + 2 H+ + NADH + O2 => 4-Hydroxymethylcatechol + CO2 + H2O + NAD+ in the cytosol. salicylate,NADH:oxygen oxidoreductase (EC 1.14.13.1), encoded by L230_RS16530. MetaNetX MNXR74932.
- 2 H+ + m-Cresotic acid + NADH + O2 => 4-Methylcatechol + CO2 + H2O + NAD+ in the cytosol. salicylate,NADH:oxygen oxidoreductase (EC 1.14.13.1), encoded by L230_RS16530. MetaNetX MNXR60327.
- 3-Methylsalicylate + 2 H+ + NADH + O2 => 3-Methylcatechol + CO2 + H2O + NAD+ in the cytosol. salicylate,NADH:oxygen oxidoreductase (EC 1.14.13.1), encoded by L230_RS16530. MetaNetX MNXR60320.